One subsystem of 658086.0 (lanl/friendlyNets), a genome-scale metabolic model of Lachnospiraceae bacterium 3_1_57FAA_CT1: 24 reactions and 14 genes.
The model file names no subsystems; reactions are grouped by the subsystem or pathway that their identifiers have in BiGG, VMH, KEGG or MetaCyc, so a group may be only a fragment of its pathway.

- (R)-3-Hydroxyoctanoyl-[acyl-carrier protein] <-> (2E)-Octenoyl-[acp] + H2O in the cytosol. (3R)-3-Hydroxybutanoyl-[acyl-carrier-protein] hydro-lyase (EC 2.3.1.85, 2.3.1.86, 4.2.1.58), encoded by EGN34119.1.
- (R)-3-Hydroxybutanoyl-[acyl-carrier protein] <-> But-2-enoyl-[acyl-carrier protein] + H2O in the cytosol. (3R)-3-Hydroxybutanoyl-[acyl-carrier-protein] hydro-lyase (EC 4.2.1.58), encoded by EGN34119.1.
- HMA <-> (2E)-Tetradecenoyl-[acp] + H2O in the cytosol. (3R)-3-Hydroxypalmitoyl-[acyl-carrier-protein] hydro-lyase (EC 2.3.1.85, 2.3.1.86, 4.2.1.59), encoded by EGN34119.1.
- R-3-hydroxypalmitoyl-acyl-carrierprotein- + NADP <-> 3-oxohexadecanoyl-acp + NADPH in the cytosol. (3R)-3-Hydroxypalmitoyl-[acyl-carrier-protein]:NADP+ oxidoreductase (EC 1.1.1.100, 2.3.1.85, 2.3.1.86), encoded by EGN31948.1 or EGN34121.1.
- D-3-Hydroxydodecanoyl-[acp] + NADP <-> NADPH + 3-oxododecanoyl-acp in the cytosol. (3R)-3-Hydroxydodecanoyl-[acyl-carrier-protein]:NADP+ oxidoreductase (EC 1.1.1.100, 2.3.1.85, 2.3.1.86), encoded by EGN31948.1 or EGN34121.1.
- (R)-3-Hydroxydecanoyl-[acyl-carrier protein] + NADP <-> 3-oxodecanoyl-acp + NADPH + H+ in the cytosol. (3R)-3-Hydroxydecanoyl-[acyl-carrier-protein]:NADP+ oxidoreductase (EC 1.1.1.100, 2.3.1.85, 2.3.1.86), encoded by EGN31948.1 or EGN34121.1.
- D-3-Hydroxyhexanoyl-[acp] + NADP <-> NADPH + 3-Oxohexanoyl-[acp] in the cytosol. (3R)-3-Hydroxyhexanoyl-[acyl-carrier-protein]:NADP+ oxidoreductase (EC 1.1.1.100, 2.3.1.85, 2.3.1.86), encoded by EGN31948.1 or EGN34121.1.
- D-3-Hydroxyhexanoyl-[acp] <-> (2E)-Hexenoyl-[acp] + H2O in the cytosol. (3R)-3-Hydroxybutanoyl-[acyl-carrier-protein] hydro-lyase (EC 2.3.1.85, 2.3.1.86, 4.2.1.58), encoded by EGN34119.1.
- NADP + (R)-3-Hydroxybutanoyl-[acyl-carrier protein] <-> NADPH + Acetoacetyl-ACP in the cytosol. (3R)-3-Hydroxybutanoyl-[acyl-carrier protein]:NADP+ oxidoreductase (EC 1.1.1.100, 2.3.1.85, 2.3.1.86), encoded by EGN31948.1 or EGN34121.1.
- ATP + CoA + Palmitate -> Palmitoyl-CoA + PPi + AMP + H+ in the cytosol. Palmitate:CoA ligase (AMP-forming) (EC 6.2.1.3), encoded by EGN32201.1 or EGN48029.1.
- NADP + HMA <-> NADPH + 3-oxotetradecanoyl-acp in the cytosol. (3R)-3-Hydroxytetradecanoyl-[acyl-carrier-protein]:NADP+ oxidoreductase (EC 1.1.1.100, 2.3.1.85, 2.3.1.86), encoded by EGN31948.1 or EGN34121.1.
- D-3-Hydroxydodecanoyl-[acp] <-> (2E)-Dodecenoyl-[acp] + H2O in the cytosol. (3R)-3-Hydroxybutanoyl-[acyl-carrier-protein] hydro-lyase (EC 2.3.1.85, 2.3.1.86, 4.2.1.58), encoded by EGN34119.1.
- ATP + Acetyl-CoA + H2CO3 -> ADP + Phosphate + H+ + Malonyl-CoA in the cytosol. Acetyl-CoA:carbon-dioxide ligase (ADP-forming) (EC 6.4.1.2), encoded by EGN41129.1 or EGN48033.1 or EGN41127.1 or EGN48033.1 or EGN41127.1.
- H+ + Malonyl-CoA + ACP <-> CoA + Malonyl-acyl-carrierprotein- in the cytosol. Malonyl-CoA:[acyl-carrier-protein] S-malonyltransferase (EC 2.3.1.39, 2.3.1.85, 2.3.1.86), encoded by EGN34122.1 or EGN34124.1 or EGN42174.1 or EGN46613.2.
- Butyryl-ACP + Malonyl-acyl-carrierprotein- -> 3-Oxohexanoyl-[acp] + CO2 + ACP in the cytosol. butyryl-[acyl-carrier protein]:malonyl-[acyl-carrier-protein] C-acyltransferase (decarboxylating) (EC 2.3.1.179, 2.3.1.180, 2.3.1.41), encoded by EGN34120.1.
- Acetyl-CoA + ACP <-> CoA + Acetyl-ACP in the cytosol. acetyl-CoA:[acyl-carrier-protein] S-acetyltransferase (EC 2.3.1.179, 2.3.1.180, 2.3.1.38), encoded by EGN34124.1 or EGN42174.1 or EGN46613.2.
- Acetyl-ACP + Malonyl-acyl-carrierprotein- -> CO2 + Acetoacetyl-ACP + ACP in the cytosol. Acyl-[acyl-carrier-protein]:malonyl-[acyl-carrier-protein] C-acyltransferase (decarboxylating) (EC 2.3.1.179, 2.3.1.180, 2.3.1.41), encoded by EGN34120.1.
- Hexanoyl-ACP + H+ + Malonyl-acyl-carrierprotein- -> 3-oxooctanoyl-acp + CO2 + ACP in the cytosol. hexanoyl-[acyl-carrier protein]:malonyl-[acyl-carrier-protein] C-acyltransferase (decarboxylating) (EC 2.3.1.179, 2.3.1.180, 2.3.1.41), encoded by EGN34120.1.
- NADP + (R)-3-Hydroxyoctanoyl-[acyl-carrier protein] <-> NADPH + H+ + 3-oxooctanoyl-acp in the cytosol. (3R)-3-Hydroxyoctanoyl-[acyl-carrier-protein]:NADP+ oxidoreductase (EC 1.1.1.100, 2.3.1.85, 2.3.1.86), encoded by EGN31948.1 or EGN34121.1.
- Acetyl-CoA + Malonyl-acyl-carrierprotein- -> Acetoacetyl-ACP + CoA + CO2 in the cytosol. FabH (EC 2.3.1.180), encoded by EGN34117.1.
- Decanoyl-ACP + Malonyl-acyl-carrierprotein- -> 3-oxododecanoyl-acp + CO2 + ACP in the cytosol. Decanoyl-[acyl-carrier protein]:malonyl-[acyl-carrier-protein] C-acyltransferase (decarboxylating) (EC 2.3.1.179, 2.3.1.180, 2.3.1.41), encoded by EGN34120.1.
- Dodecanoyl-ACP + Malonyl-acyl-carrierprotein- -> 3-oxotetradecanoyl-acp + CO2 + ACP in the cytosol. dodecanoyl-[acyl-carrier-protein]:malonyl-[acyl-carrier-protein] C-acyltransferase (decarboxylating) (EC 2.3.1.179, 2.3.1.180, 2.3.1.41), encoded by EGN34120.1.
- Myristoyl-ACP + Malonyl-acyl-carrierprotein- -> CO2 + 3-oxohexadecanoyl-acp + ACP in the cytosol. Tetradecanoyl-[acyl-carrier protein]:malonyl-[acyl-carrier-protein] C-acyltransferase (decarboxylating) (EC 2.3.1.179, 2.3.1.180, 2.3.1.41), encoded by EGN34120.1.
- Octanoyl-ACP + Malonyl-acyl-carrierprotein- -> CO2 + 3-oxodecanoyl-acp + ACP in the cytosol. Octanoyl-[acyl-carrier protein]:malonyl-[acyl-carrier-protein] C-acyltransferase (decarboxylating) (EC 2.3.1.179, 2.3.1.180, 2.3.1.41), encoded by EGN34120.1.

Genes: EGN34119.1, EGN34120.1, EGN34117.1, EGN31948.1, EGN34121.1, EGN34122.1, EGN34124.1, EGN42174.1, EGN46613.2, EGN32201.1, EGN48029.1, EGN41129.1, EGN48033.1, EGN41127.1

Subsystem: Fatty acid biosynthesis